# Cardiolipin Biosynthesis CL(10:0/i-13:0/i-14:0/19:0) (SMP0180893, PW182585)

Organism: Homo sapiens
Category: Metabolic

## Description
Cardiolipin (CL) is an important component of the inner mitochondrial membrane where it constitutes about 20% of the total lipid composition. It is essential for the optimal function of numerous enzymes that are involved in mitochondrial energy metabolism (Wikipedia). Cardiolipin biosynthesis occurs mainly in the mitochondria, but there also exists an alternative synthesis route for CDP-diacylglycerol that takes place in the endoplasmic reticulum. This second route may supplement this pathway. All membrane-localized enzymes are coloured dark green in the image. First, dihydroxyacetone phosphate (or glycerone phosphate) from glycolysis is used by the cytosolic enzyme glycerol-3-phosphate dehydrogenase [NAD(+)] to synthesize sn-glycerol 3-phosphate. Second, the mitochondrial outer membrane enzyme glycerol-3-phosphate acyltransferase esterifies an acyl-group to the sn-1 position of sn-glycerol 3-phosphate to form 1-acyl-sn-glycerol 3-phosphate (lysophosphatidic acid or LPA). Third, the enzyme 1-acyl-sn-glycerol-3-phosphate acyltransferase converts LPA into phosphatidic acid (PA or 1,2-diacyl-sn-glycerol 3-phosphate) by esterifying an acyl-group to the sn-2 position of the glycerol backbone. PA is then transferred to the inner mitochondrial membrane to continue cardiolipin synthesis. Fourth, magnesium-dependent phosphatidate cytidylyltransferase catalyzes the conversion of PA into CDP-diacylglycerol. Fifth, CDP-diacylglycerol--glycerol-3-phosphate 3-phosphatidyltransferase synthesizes phosphatidylglycerophosphate (PGP). Sixth, phosphatidylglycerophosphatase and protein-tyrosine phosphatase dephosphorylates PGP to form phosphatidylglycerol (PG). Last, cardiolipin synthase catalyzes the synthesis of cardiolipin by transferring a phosphatidyl group from a second CDP-diacylglycerol to PG. It requires a divalent metal cation cofactor.

## Reactions among these elements
1. Dihydroxyacetone phosphate + NADH => Glycerol 3-phosphate + NAD; catalyst: Glycerol-3-phosphate dehydrogenase [NAD(+)], cytoplasmic (GPD1)
2. Decanoyl-CoA + Glycerol 3-phosphate => Coenzyme A + LysoPA(10:0/0:0); catalyst: Glycerol-3-phosphate acyltransferase (GPAM), glycerol-3-phosphate acyltransferase
3. LysoPA(10:0/0:0) + Isotridecanoyl-CoA => Coenzyme A + PA(10:0/i-13:0); catalyst: 1-Acyl-sn-glycerol-3-phosphate acyltransferase epsilon

## Proteins
Glycerol-3-phosphate dehydrogenase [NAD(+)], cytoplasmic (GPD1, P21695); 1-Acyl-sn-glycerol-3-phosphate acyltransferase epsilon (AGPAT5, Q9NUQ2); Phosphatidate cytidylyltransferase 2 (CDS2, O95674); CDP-diacylglycerol--glycerol-3-phosphate 3-phosphatidyltransferase, mitochondrial (PGS1, Q32NB8); Phosphatidylglycerophosphatase and protein-tyrosine phosphatase 1 (PTPMT1, Q8WUK0); Cardiolipin synthase (CRLS1, Q9UJA2); Glycerol-3-phosphate acyltransferase

## Genes in the diagram
GPAM

## Metabolites
Coenzyme A; Cytidine monophosphate; Cytidine triphosphate; Decanoyl-CoA; Dihydroxyacetone phosphate; Glycerol 3-phosphate; Hydrogen Ion; Isotridecanoyl-CoA; LysoPA(10:0/0:0); NAD; NADH; PA(10:0/i-13:0); PG(16:0/16:0); Phosphate; Pyrophosphate; Water

## References
PMID 16678169, PMID 21173190, PMID 22409430, PMID 18238778, PMID 16460752, PMID 24549054, PMID 7772607, PMID 14702039, PMID 17974005